One subsystem of Staphylococcus_epidermidis (RamanLab/Metabolic-Modelling-of-the-ISS-Microbiome), a genome-scale metabolic model of Staphylococcus epidermidis: 6 reactions and 6 genes.
The model file names no subsystems; reactions are grouped by the subsystem or pathway that their identifiers have in BiGG, VMH, KEGG or MetaCyc, so a group may be only a fragment of its pathway.

1. zinc transport via ABC system, EC 3.A.1.15.-, 7.2.2.s
   H2O [cytosol] + ATP [cytosol] + Zn2+ [extracellular space] → ADP [cytosol] + Phosphate [cytosol] + Zn2+ [cytosol] + H+ [cytosol]
   Genes: SE1243

2. Mg2+-importing ATPase, EC 3.6.3.2
   H2O [cytosol] + ATP [cytosol] + Mg [extracellular space] → ADP [cytosol] + Phosphate [cytosol] + H+ [cytosol] + Mg [cytosol]

3. Copper-transporting ATPase, EC 3.6.3.4, 3.6.3.-
   H2O [cytosol] + ATP [cytosol] + Cu2+ [cytosol] → ADP [cytosol] + Phosphate [cytosol] + Cu2+ [extracellular space] + H+ [cytosol]
   Genes: SE0126 and SE2119 and SE0062

4. ATP phosphohydrolase (ferric-ion-transporting), EC 3.6.3.30
   H2O [cytosol] + ATP [cytosol] + fe3 [extracellular space] → ADP [cytosol] + Phosphate [cytosol] + H+ [cytosol] + fe3 [cytosol]

5. cobalt transport in/out via permease (no H+)
   Co2+ [cytosol] ⇌ Co2+ [extracellular space]
   Genes: SE1926 and SE1958

6. Mercury (Hg+2) ABC transporter
   H2O [cytosol] + ATP [cytosol] + Hg2+ [cytosol] → ADP [cytosol] + Phosphate [cytosol] + H+ [cytosol] + Hg2+ [extracellular space]
   Genes: SE0126 and SE0062

Subsystem: Inorganic Ion Transport and Metabolism